One subsystem of blankName (JBiaggi/GECKO), a genome-scale metabolic model of Yarrowia lipolytica CLIB122: 18 reactions.

- H2O [cytoplasm] => H2O [mitochondrial membrane]. H2O transport, cytoplasm-mitochondrial membrane, no gene assigned.
- H2O [mitochondrial membrane] => H2O [cytoplasm]. H2O transport, cytoplasm-mitochondrial membrane (reversible), no gene assigned.
- CO2 [cytoplasm] => CO2 [mitochondrial membrane]. carbon dioxide transport, cytoplasm-mitochondrial membrane, no gene assigned.
- CO2 [mitochondrial membrane] => CO2 [cytoplasm]. carbon dioxide transport, cytoplasm-mitochondrial membrane (reversible), no gene assigned.
- CoA [mitochondrial membrane] => CoA [cytoplasm]. coenzyme A transport, mitochondrial membrane-cytoplasm, no gene assigned.
- CoA [cytoplasm] => CoA [mitochondrial membrane]. coenzyme A transport, mitochondrial membrane-cytoplasm (reversible), no gene assigned.
- palmitoleoyl-CoA [cytoplasm] => palmitoleoyl-CoA [mitochondrial membrane]. palmitoleoyl-CoA transport, cytoplasm-mitochondrial membrane, no gene assigned.
- palmitoleoyl-CoA [mitochondrial membrane] => palmitoleoyl-CoA [cytoplasm]. palmitoleoyl-CoA transport, cytoplasm-mitochondrial membrane (reversible), no gene assigned.
- oleoyl-CoA [cytoplasm] => oleoyl-CoA [mitochondrial membrane]. oleoyl-CoA transport, cytoplasm-mitochondrial membrane, no gene assigned.
- oleoyl-CoA [mitochondrial membrane] => oleoyl-CoA [cytoplasm]. oleoyl-CoA transport, cytoplasm-mitochondrial membrane (reversible), no gene assigned.
- diglyceride [mitochondrial membrane] => diglyceride [cytoplasm]. diglyceride transport, mitochondrial membrane-cytoplasm, no gene assigned.
- diglyceride [cytoplasm] => diglyceride [mitochondrial membrane]. diglyceride transport, mitochondrial membrane-cytoplasm (reversible), no gene assigned.
- palmitate [mitochondrial membrane] => palmitate [cytoplasm]. palmitate transport, mitochondrial membrane-cytoplasm, no gene assigned.
- palmitate [cytoplasm] => palmitate [mitochondrial membrane]. palmitate transport, mitochondrial membrane-cytoplasm (reversible), no gene assigned.
- stearate [mitochondrial membrane] => stearate [cytoplasm]. stearate transport, mitochondrial membrane-cytoplasm, no gene assigned.
- stearate [cytoplasm] => stearate [mitochondrial membrane]. stearate transport, mitochondrial membrane-cytoplasm (reversible), no gene assigned.
- linoleoyl-CoA [cytoplasm] => linoleoyl-CoA [mitochondrial membrane]. linoleoyl-CoA transport, cytoplasm-mitochondrial membrane, no gene assigned.
- linoleoyl-CoA [mitochondrial membrane] => linoleoyl-CoA [cytoplasm]. linoleoyl-CoA transport, cytoplasm-mitochondrial membrane (reversible), no gene assigned.

Subsystem: Transport, mitochondrial membrane